Veillonella_4 (cgj-tang/MAMBO_MCMC_run): Biotin metabolism
Organism: an organism or community that the file does not name
5 reactions and 5 genes.
The model file names no subsystems; reactions are grouped by the subsystem or pathway that their identifiers have in BiGG, VMH, KEGG or MetaCyc, so a group may be only a fragment of its pathway.

1. 6-Carboxyhyxanoate:CoA ligase (AMP-forming), EC 6.2.1.14
   ATP + CoA + H+ + Pimelate -> PPi + AMP + Pimeloyl-CoA  (cytosol_0)
   Genes: kb|g.1737.peg.1760

2. 6-Carboxyhexanoyl-CoA:L-alanine C-carboxyhexanoyltransferase, EC 2.3.1.47
   L-Alanine + H+ + Pimeloyl-CoA -> CoA + CO2 + 8-Amino-7-oxononanoate  (cytosol_0)
   Genes: kb|g.1737.peg.1007

3. S-Adenosyl-L-methionine:8-amino-7-oxononanoate aminotransferase, EC 2.6.1.62
   S-Adenosyl-L-methionine + 8-Amino-7-oxononanoate <-> 7-8-Diaminononanoate + S-Adenosyl-4-methylthio-2-oxobutanoate  (cytosol_0)
   Genes: kb|g.1737.peg.806

4. 7,8-Diaminononanoate:carbon-dioxide cyclo-ligase, EC 6.3.3.3
   ATP + CO2 + 7-8-Diaminononanoate -> ADP + Phosphate + 3 H+ + Dethiobiotin  (cytosol_0)
   Genes: kb|g.1737.peg.937

5. Biotin:CoA ligase (AMP-forming), EC 6.2.1.11, 6.3.4.10, 6.3.4.11
   PPi + Biotinyl-5-AMP -> ATP + H+ + BIOT  (cytosol_0)
   Genes: kb|g.1737.peg.1715

Genes: kb|g.1737.peg.1760, kb|g.1737.peg.1007, kb|g.1737.peg.1715, kb|g.1737.peg.937, kb|g.1737.peg.806